Pathway: Fatty acid metabolism - Deferrivibrio metallireducens V6Fe1
KEGG pathway dmf01212
Organism: Deferrivibrio metallireducens V6Fe1
The steps and any description are KEGG's general ones. This genome's genes are matched to them by orthology.
Only part of this genome's gene assignments is listed here.
Class: Pathway map

Reactions
Acetyl-[acyl-carrier protein] + Malonyl-[acyl-carrier protein] => Acetoacetyl-[acp]. Acetyl-[acyl-carrier protein] + Malonyl-[acyl-carrier protein] <=> Acetoacetyl-[acp] + CO2 + Acyl-carrier protein (R04355, EC 2.3.1.179). Catalysed by 3-oxoacyl-[acyl-carrier-protein] synthase II: fabF (DSN97_06575).
Butyryl-[acp] + Malonyl-[acyl-carrier protein] => 3-Oxohexanoyl-[acp]. Butyryl-[acp] + Malonyl-[acyl-carrier protein] <=> 3-Oxohexanoyl-[acp] + CO2 + Acyl-carrier protein (R04952, EC 2.3.1.179). Catalysed by 3-oxoacyl-[acyl-carrier-protein] synthase II: fabF.
Hexanoyl-[acp] + Malonyl-[acyl-carrier protein] => 3-Oxooctanoyl-[acp]. Hexanoyl-[acp] + Malonyl-[acyl-carrier protein] <=> 3-Oxooctanoyl-[acp] + CO2 + Acyl-carrier protein (R04957, EC 2.3.1.179). Catalysed by 3-oxoacyl-[acyl-carrier-protein] synthase II: fabF.
Octanoyl-[acp] + Malonyl-[acyl-carrier protein] => 3-Oxodecanoyl-[acp]. Octanoyl-[acp] + Malonyl-[acyl-carrier protein] <=> 3-Oxodecanoyl-[acp] + CO2 + Acyl-carrier protein (R04960, EC 2.3.1.179). Catalysed by 3-oxoacyl-[acyl-carrier-protein] synthase II: fabF.
Decanoyl-[acp] + Malonyl-[acyl-carrier protein] => 3-Oxododecanoyl-[acp]. Decanoyl-[acp] + Malonyl-[acyl-carrier protein] <=> 3-Oxododecanoyl-[acp] + CO2 + Acyl-carrier protein (R04963, EC 2.3.1.179). Catalysed by 3-oxoacyl-[acyl-carrier-protein] synthase II: fabF.
Dodecanoyl-[acyl-carrier protein] + Malonyl-[acyl-carrier protein] => 3-Oxotetradecanoyl-[acp]. Dodecanoyl-[acyl-carrier protein] + Malonyl-[acyl-carrier protein] <=> 3-Oxotetradecanoyl-[acp] + CO2 + Acyl-carrier protein (R04726, EC 2.3.1.179). Catalysed by 3-oxoacyl-[acyl-carrier-protein] synthase II: fabF.
Tetradecanoyl-[acp] + Malonyl-[acyl-carrier protein] => 3-Oxohexadecanoyl-[acp]. Tetradecanoyl-[acp] + Malonyl-[acyl-carrier protein] <=> 3-Oxohexadecanoyl-[acp] + CO2 + Acyl-carrier protein (R04968, EC 2.3.1.179). Catalysed by 3-oxoacyl-[acyl-carrier-protein] synthase II: fabF.
Hexadecanoyl-[acp] => 3-Oxostearoyl-[acp]. Hexadecanoyl-[acp] + Malonyl-[acyl-carrier protein] <=> 3-Oxostearoyl-[acp] + Acyl-carrier protein + CO2 (R07762, EC 2.3.1.179). Catalysed by 3-oxoacyl-[acyl-carrier-protein] synthase II: fabF.
